Achromobacter xylosoxidans GCA_016027035.1 (cristalzucsd/Achromobacter_xylosoxidans): Transport, Inner Membrane (part 2 of 2)
Organism: Achromobacter xylosoxidans
260 reactions and 218 genes.
The model file names no subsystems; reactions are grouped by the subsystem or pathway that their identifiers have in BiGG, VMH, KEGG or MetaCyc, so a group may be only a fragment of its pathway.

- 2-hexadec-9-enoyl-sn-glycerol 3-phosphate [periplasm] -> 2-hexadec-9-enoyl-sn-glycerol 3-phosphate [cytoplasm]. 2-Acyl-sn-glycero-3-phosphatidate (n-C16:1) transporter via facilitated diffusion (periplasm), encoded by G_QPR94720__46__1 [QPR94720.1].
- 2-Acyl-sn-glycero-3-phosphoethanolamine (n-C16:1) [periplasm] -> 2-Acyl-sn-glycero-3-phosphoethanolamine (n-C16:1) [cytoplasm]. 2-Acyl-sn-glycero-3-phosphoethanolamine (n-C16:1) transporter via facilitated diffusion (periplasm), encoded by G_QPR94720__46__1 [QPR94720.1].
- 2-Acyl-sn-glycero-3-phosphoethanolamine (n-C14:1) [periplasm] -> 2-Acyl-sn-glycero-3-phosphoethanolamine (n-C14:1) [cytoplasm]. 2-Acyl-sn-glycero-3-phosphoethanolamine (n-C14:1) transporter via facilitated diffusion (periplasm), encoded by G_QPR94720__46__1 [QPR94720.1].
- 2-Acyl-sn-glycero-3-phosphoethanolamine (n-C18:0) [periplasm] -> 2-Acyl-sn-glycero-3-phosphoethanolamine (n-C18:0) [cytoplasm]. 2-Acyl-sn-glycero-3-phosphoethanolamine (n-C18:0) transporter via facilitated diffusion (periplasm), encoded by G_QPR94720__46__1 [QPR94720.1].
- 2-Acyl-sn-glycero-3-phosphoethanolamine (n-C16:0) [periplasm] -> 2-Acyl-sn-glycero-3-phosphoethanolamine (n-C16:0) [cytoplasm]. 2-Acyl-sn-glycero-3-phosphoethanolamine (n-C16:0) transporter via facilitated diffusion (periplasm), encoded by G_QPR94720__46__1 [QPR94720.1].
- 2-Acyl-sn-glycero-3-phosphoethanolamine (n-C14:0) [periplasm] -> 2-Acyl-sn-glycero-3-phosphoethanolamine (n-C14:0) [cytoplasm]. 2-Acyl-sn-glycero-3-phosphoethanolamine (n-C14:0) transporter via facilitated diffusion (periplasm), encoded by G_QPR94720__46__1 [QPR94720.1].
- 2-Acyl-sn-glycero-3-phosphoglycerol (n-C16:0) [periplasm] -> 2-Acyl-sn-glycero-3-phosphoglycerol (n-C16:0) [cytoplasm]. 2-Acyl-sn-glycero-3-phosphoglycerol (n-C16:0) transporter via facilitated diffusion (periplasm), encoded by G_QPR94720__46__1 [QPR94720.1].
- 2-Acyl-sn-glycero-3-phosphoglycerol (n-C14:0) [periplasm] -> 2-Acyl-sn-glycero-3-phosphoglycerol (n-C14:0) [cytoplasm]. 2-Acyl-sn-glycero-3-phosphoglycerol (n-C14:0) transporter via facilitated diffusion (periplasm), encoded by G_QPR94720__46__1 [QPR94720.1].
- 2-Acyl-sn-glycero-3-phosphoglycerol (n-C18:1) [periplasm] -> 2-Acyl-sn-glycero-3-phosphoglycerol (n-C18:1) [cytoplasm]. 2-Acyl-sn-glycero-3-phosphoglycerol (n-C18:1) transporter via facilitated diffusion (periplasm), encoded by G_QPR94720__46__1 [QPR94720.1].
- 2-Acyl-sn-glycero-3-phosphoglycerol (n-C16:1) [periplasm] -> 2-Acyl-sn-glycero-3-phosphoglycerol (n-C16:1) [cytoplasm]. 2-Acyl-sn-glycero-3-phosphoglycerol (n-C16:1) transporter via facilitated diffusion (periplasm), encoded by G_QPR94720__46__1 [QPR94720.1].
- 2-Acyl-sn-glycero-3-phosphoglycerol (n-C14:1) [periplasm] -> 2-Acyl-sn-glycero-3-phosphoglycerol (n-C14:1) [cytoplasm]. 2-Acyl-sn-glycero-3-phosphoglycerol (n-C14:1) transporter via facilitated diffusion (periplasm), encoded by G_QPR94720__46__1 [QPR94720.1].
- 2-Acyl-sn-glycero-3-phosphoglycerol (n-C18:0) [periplasm] -> 2-Acyl-sn-glycero-3-phosphoglycerol (n-C18:0) [cytoplasm]. 2-Acyl-sn-glycero-3-phosphoglycerol (n-C18:0) transporter via facilitated diffusion (periplasm), encoded by G_QPR94720__46__1 [QPR94720.1].
- 2-dodecanoyl-sn-glycerol 3-phosphate [periplasm] -> 2-dodecanoyl-sn-glycerol 3-phosphate [cytoplasm]. 2-Acyl-sn-glycero-3-phosphatidate (n-C12:0) transporter via facilitated diffusion (periplasm), encoded by G_QPR94720__46__1 [QPR94720.1].
- 2-Acyl-sn-glycero-3-phosphoethanolamine (n-C12:0) [periplasm] -> 2-Acyl-sn-glycero-3-phosphoethanolamine (n-C12:0) [cytoplasm]. 2-Acyl-sn-glycero-3-phosphoethanolamine (n-C12:0) transporter via facilitated diffusion (periplasm), encoded by G_QPR94720__46__1 [QPR94720.1].
- H+ [periplasm] + Manganese [periplasm] -> H+ [cytoplasm] + Manganese [cytoplasm]. Manganese (Mn+2) transport in via proton symport (periplasm), encoded by G_QPR92419__46__1 [QPR92419.1].
- H+ [periplasm] + Xanthosine [periplasm] <-> H+ [cytoplasm] + Xanthosine [cytoplasm]. Xanthosine transport via proton symport (periplasm), encoded by G_QPR95980__46__1 [QPR95980.1].
- H+ [periplasm] + L-Galactonate [periplasm] -> H+ [cytoplasm] + L-Galactonate [cytoplasm]. L-galactonate transport via proton symport (periplasm), encoded by G_QPR96670__46__1 [QPR96670.1].
- H+ [periplasm] + D-Galactonate [periplasm] -> H+ [cytoplasm] + D-Galactonate [cytoplasm]. D-galactonate transport via proton symport (periplasm), encoded by G_QPR96670__46__1 [QPR96670.1].
- H+ [periplasm] + D-Glucarate [periplasm] <-> H+ [cytoplasm] + D-Glucarate [cytoplasm]. D-glucarate transport via proton symport, reversible (periplasm), encoded by G_QPR96670__46__1 [QPR96670.1].
- H+ [periplasm] + (R)-Glycerate [periplasm] <-> H+ [cytoplasm] + (R)-Glycerate [cytoplasm]. D-glycerate transport via proton symport, reversible (periplasm), encoded by G_QPR96670__46__1 [QPR96670.1] or G_QPR96670__46__1 [QPR96670.1].
- H+ [periplasm] + D-Galactarate [periplasm] <-> H+ [cytoplasm] + D-Galactarate [cytoplasm]. D-galactarte transport via proton symport, reversible (periplasm), encoded by G_QPR96670__46__1 [QPR96670.1].
- Fused thiol:disulfide interchange protein (reduced) [cytoplasm] + Protein disulfide isomerase II (oxidized) [periplasm] -> Fused thiol:disulfide interchange protein (oxidized) [cytoplasm] + Protein disulfide isomerase II (reduced) [periplasm]. Thiol:disulfide reductase (DsbC), encoded by G_QPR95674__46__1 [QPR95674.1].
- Phosphoenolpyruvate [cytoplasm] + L-Ascorbate [periplasm] -> L-ascorbate-6-phosphate [cytoplasm] + Pyruvate [cytoplasm]. L-ascorbate transport via PEP:Pyr PTS (periplasm), encoded by G_QPR94101__46__1 [QPR94101.1].
- Phosphoenolpyruvate [cytoplasm] + D-Fructose [periplasm] -> D-Fructose 1-phosphate [cytoplasm] + Pyruvate [cytoplasm]. D-fructose transport via PEP:Pyr PTS (periplasm), encoded by G_QPR94101__46__1 [QPR94101.1] and G_QPR94102__46__1 [QPR94102.1].
- Phosphoenolpyruvate [cytoplasm] + 2(alpha-D-Mannosyl)-D-glycerate [periplasm] -> 2(alpha-D-Mannosyl-6-phosphate)-D-glycerate [cytoplasm] + Pyruvate [cytoplasm]. 2-O-alpha-mannosyl-D-glycerate transport via PEP:Pyr PTS (periplasm), encoded by G_QPR96334__46__1 [QPR96334.1] and G_QPR94101__46__1 [QPR94101.1].
- Phosphoenolpyruvate [cytoplasm] + D-Mannitol [periplasm] -> D-Mannitol 1-phosphate [cytoplasm] + Pyruvate [cytoplasm]. Mannitol transport via PEP:Pyr PTS (periplasm), encoded by G_QPR94101__46__1 [QPR94101.1].
- Phosphoenolpyruvate [cytoplasm] + D-Glucose [periplasm] -> D-Glucose 6-phosphate [cytoplasm] + Pyruvate [cytoplasm]. D-glucose transport via PEP:Pyr PTS (periplasm), encoded by G_QPR94101__46__1 [QPR94101.1].
- Phosphoenolpyruvate [cytoplasm] + N-Acetylmuramate [periplasm] -> N-acetylmuramate 6-phosphate [cytoplasm] + Pyruvate [cytoplasm]. N-acetylmuramate transport via PEP:Pyr PTS (periplasm), encoded by G_QPR94101__46__1 [QPR94101.1].
- D-Mannose [periplasm] + Phosphoenolpyruvate [cytoplasm] -> D-Mannose 6-phosphate [cytoplasm] + Pyruvate [cytoplasm]. D-mannose transport via PEP:Pyr PTS (periplasm), encoded by G_QPR94101__46__1 [QPR94101.1].
- Maltose [periplasm] + Phosphoenolpyruvate [cytoplasm] -> Maltose 6'-phosphate [cytoplasm] + Pyruvate [cytoplasm]. Maltose transport via PEP:Pyr PTS (periplasm), encoded by G_QPR94101__46__1 [QPR94101.1].
- Phosphoenolpyruvate [cytoplasm] + D-Fructose [periplasm] -> D-Fructose 6-phosphate [cytoplasm] + Pyruvate [cytoplasm]. Fructose transport via PEP:Pyr PTS (f6p generating) (periplasm), encoded by G_QPR94101__46__1 [QPR94101.1].
- Phosphoenolpyruvate [cytoplasm] + D-Glucosamine [periplasm] -> D-Glucosamine 6-phosphate [cytoplasm] + Pyruvate [cytoplasm]. D-glucosamine transport via PEP:Pyr PTS (periplasm), encoded by G_QPR94101__46__1 [QPR94101.1].
- Phosphoenolpyruvate [cytoplasm] + 2 Deoxy D glucose [periplasm] -> 2 Deoxy D glucose 6 phosphate [cytoplasm] + Pyruvate [cytoplasm]. 2-Deoxy-D-glucose transport via PEP:Pyr PTS (periplasm), encoded by G_QPR94101__46__1 [QPR94101.1].
- Phosphoenolpyruvate [cytoplasm] + Arbutin [periplasm] -> Arbutin 6-phosphate [cytoplasm] + Pyruvate [cytoplasm]. Arbutin transport via PEP:Pyr PTS (periplasm), encoded by G_QPR94101__46__1 [QPR94101.1].
- 1,4-alpha-D-glucan [periplasm] + ATP [cytoplasm] + H2O [cytoplasm] -> H+ [cytoplasm] + ADP [cytoplasm] + Phosphate [cytoplasm] + 1,4-alpha-D-glucan [cytoplasm]. 1,4-alpha-D-glucan transport via ABC system (periplasm), encoded by G_QPR93485__46__1 [QPR93485.1] and G_QPR93483__46__1 [QPR93483.1].
- ATP [cytoplasm] + H2O [cytoplasm] + Glycerol 3-phosphate [periplasm] -> H+ [cytoplasm] + Glycerol 3-phosphate [cytoplasm] + ADP [cytoplasm] + Phosphate [cytoplasm]. Sn-Glycerol 3-phosphate transport via ABC system (periplasm) (EC 3.6.3.20), encoded by G_QPR93482__46__1 [QPR93482.1] and G_QPR93485__46__1 [QPR93485.1] and G_QPR93484__46__1 [QPR93484.1] and G_QPR93483__46__1 [QPR93483.1].
- ATP [cytoplasm] + H2O [cytoplasm] + Glycerophosphoglycerol [periplasm] -> Glycerophosphoglycerol [cytoplasm] + H+ [cytoplasm] + ADP [cytoplasm] + Phosphate [cytoplasm]. Sn-glycerol-3-phosphoglycerol transport via ABC system (periplasm), encoded by G_QPR93482__46__1 [QPR93482.1] and G_QPR93485__46__1 [QPR93485.1] and G_QPR93484__46__1 [QPR93484.1] and G_QPR93483__46__1 [QPR93483.1].
- ATP [cytoplasm] + H2O [cytoplasm] + Sn-Glycero-3-phospho-1-inositol [periplasm] -> H+ [cytoplasm] + ADP [cytoplasm] + Phosphate [cytoplasm] + Sn-Glycero-3-phospho-1-inositol [cytoplasm]. Sn-glycerol-3-phosphoethanolamine transport via ABC system (periplasm), encoded by G_QPR93482__46__1 [QPR93482.1] and G_QPR93485__46__1 [QPR93485.1] and G_QPR93484__46__1 [QPR93484.1] and G_QPR93483__46__1 [QPR93483.1].
- ATP [cytoplasm] + H2O [cytoplasm] + Glycerophosphoserine [periplasm] -> Glycerophosphoserine [cytoplasm] + H+ [cytoplasm] + ADP [cytoplasm] + Phosphate [cytoplasm]. Sn-glycerol-3-phosphoserine transport via ABC system (periplasm), encoded by G_QPR93482__46__1 [QPR93482.1] and G_QPR93485__46__1 [QPR93485.1] and G_QPR93484__46__1 [QPR93484.1] and G_QPR93483__46__1 [QPR93483.1].
- ATP [cytoplasm] + Glycerol 2-phosphate [periplasm] + H2O [cytoplasm] -> H+ [cytoplasm] + ADP [cytoplasm] + Phosphate [cytoplasm] + Glycerol 2-phosphate [cytoplasm]. Sn-Glycerol 2-phosphate transport via ABC system (periplasm), encoded by G_QPR93482__46__1 [QPR93482.1] and G_QPR93485__46__1 [QPR93485.1] and G_QPR93484__46__1 [QPR93484.1] and G_QPR93483__46__1 [QPR93483.1].
- Poly-?-1,6-N-acetyl-D-glucosamine [cytoplasm] -> Poly-?-1,6-N-acetyl-D-glucosamine [periplasm]. Transport of poly-?-1,6-N-acetyl-D-glucosamine (poly-?-1,6-N-acetyl-D-glucosamine synthase), encoded by G_QPR94049__46__1 [QPR94049.1].
- ATP [cytoplasm] + Sulfoacetate [periplasm] + H2O [cytoplasm] -> H+ [cytoplasm] + Sulfoacetate [cytoplasm] + ADP [cytoplasm] + Phosphate [cytoplasm]. Sulfoacetate transport via ABC system (periplasm), encoded by (G_QPR95713__46__1 [QPR95713.1] and G_QPR95718__46__1 [QPR95718.1] and G_QPR95720__46__1 [QPR95720.1]) or G_QPR93300__46__1 [QPR93300.1] or G_QPR93299__46__1 [QPR93299.1].
- ATP [cytoplasm] + H2O [cytoplasm] + Methanesulfonate [periplasm] -> H+ [cytoplasm] + ADP [cytoplasm] + Phosphate [cytoplasm] + Methanesulfonate [cytoplasm]. Methanesulfonate transport via ABC system (periplasm), encoded by (G_QPR95713__46__1 [QPR95713.1] and G_QPR95718__46__1 [QPR95718.1] and G_QPR95720__46__1 [QPR95720.1]) or G_QPR93299__46__1 [QPR93299.1] or G_QPR93300__46__1 [QPR93300.1].
- H+ [periplasm] + Shikimate [periplasm] -> H+ [cytoplasm] + Shikimate [cytoplasm]. Shikimate transport in via proton symport (periplasm), encoded by G_QPR93895__46__1 [QPR93895.1].
- ATP [cytoplasm] + Aerobactin [periplasm] + H2O [cytoplasm] -> H+ [cytoplasm] + ADP [cytoplasm] + Phosphate [cytoplasm] + Aerobactin [cytoplasm]. Aerobactin transport via ABC system (periplasm), encoded by G_QPR97097__46__1 [QPR97097.1] or G_QPR93263__46__1 [QPR93263.1].
- Methylphosphonic acid [periplasm] + ATP [cytoplasm] + H2O [cytoplasm] -> H+ [cytoplasm] + Methylphosphonic acid [cytoplasm] + ADP [cytoplasm] + Phosphate [cytoplasm]. Methylpshophonic acid abc transporter, encoded by G_QPR97226__46__1 [QPR97226.1] and G_QPR97224__46__1 [QPR97224.1] and (G_QPR97225__46__1 [QPR97225.1] or G_QPR97225__46__1 [QPR97225.1]).
- Fluoride [cytoplasm] -> Fluoride [periplasm]. F- efflux transport, encoded by G_QPR94140__46__1 [QPR94140.1].
- H+ [cytoplasm] + Indole [cytoplasm] -> H+ [periplasm] + Indole [periplasm]. Indole transport via proton symport, irreversible (periplasm), encoded by G_QPR93805__46__1 [QPR93805.1] and G_QPR98258__46__1 [QPR98258.1] and G_QPR95554__46__1 [QPR95554.1].
- ATP [cytoplasm] + L-Aspartate [periplasm] + H2O [cytoplasm] -> H+ [cytoplasm] + L-Aspartate [cytoplasm] + ADP [cytoplasm] + Phosphate [cytoplasm]. L-aspartate transport via ABC system (periplasm) (EC 3.6.3.21), encoded by (G_QPR96012__46__1 [QPR96012.1] or G_QPR95529__46__1 [QPR95529.1]) and (G_QPR96014__46__1 [QPR96014.1] or G_QPR95531__46__1 [QPR95531.1] or G_QPR93202__46__1 [QPR93202.1] or G_QPR97255__46__1 [QPR97255.1] or G_QPR96660__46__1 [QPR96660.1] or G_QPR96359__46__1 [QPR96359.1]) and (G_QPR96013__46__1 [QPR96013.1] or G_QPR95530__46__1 [QPR95530.1] or G_QPR95448__46__1 [QPR95448.1] or G_QPR93315__46__1 [QPR93315.1]) and G_QPR96011__46__1 [QPR96011.1].
- ATP [cytoplasm] + H2O [cytoplasm] + L-Glutamate [periplasm] -> H+ [cytoplasm] + ADP [cytoplasm] + Phosphate [cytoplasm] + L-Glutamate [cytoplasm]. L-glutamate transport via ABC system (periplasm) (EC 3.6.3.21), encoded by G_QPR96012__46__1 [QPR96012.1] and G_QPR96014__46__1 [QPR96014.1] and G_QPR96013__46__1 [QPR96013.1] and G_QPR96011__46__1 [QPR96011.1].
- Phenylpropanoate [periplasm] + H+ [periplasm] <-> H+ [cytoplasm] + Phenylpropanoate [cytoplasm]. 3-phenylpropionate transport via proton symport, reversible (periplasm), encoded by G_QPR93155__46__1 [QPR93155.1].
- Sodium [periplasm] + Propionate (n-C3:0) [periplasm] -> Propionate (n-C3:0) [cytoplasm] + Sodium [cytoplasm]. Na+/Propionate symporter (periplasm), encoded by G_QPR92408__46__1 [QPR92408.1].
- L-Histidine [periplasm] + ATP [cytoplasm] + H2O [cytoplasm] -> H+ [cytoplasm] + ADP [cytoplasm] + Phosphate [cytoplasm] + L-Histidine [cytoplasm]. L-histidine transport via ABC system (periplasm) (EC 3.6.3.21), encoded by (G_QPR92426__46__1 [QPR92426.1] and G_QPR98054__46__1 [QPR98054.1]) or G_QPR97081__46__1 [QPR97081.1] or G_QPR97080__46__1 [QPR97080.1].
- Deoxyinosine [periplasm] + H+ [periplasm] -> H+ [cytoplasm] + Deoxyinosine [cytoplasm]. Deoxyinosine transport in via proton symport (periplasm), encoded by G_QPR92293__46__1 [QPR92293.1].
- Maltotetraose [periplasm] + ATP [cytoplasm] + H2O [cytoplasm] -> H+ [cytoplasm] + ADP [cytoplasm] + Phosphate [cytoplasm] + Maltotetraose [cytoplasm]. Maltotetraose transport via ABC system (periplasm) (EC 3.6.3), encoded by G_QPR95962__46__1 [QPR95962.1] and G_QPR95491__46__1 [QPR95491.1] and G_QPR95490__46__1 [QPR95490.1] and G_QPR95440__46__1 [QPR95440.1] and G_QPR95438__46__1 [QPR95438.1] and G_QPR94792__46__1 [QPR94792.1] and G_QPR94198__46__1 [QPR94198.1] and G_QPR94063__46__1 [QPR94063.1] and G_QPR93208__46__1 [QPR93208.1] and G_QPR93298__46__1 [QPR93298.1] and G_QPR93597__46__1 [QPR93597.1] and G_QPR92954__46__1 [QPR92954.1] and G_QPR97312__46__1 [QPR97312.1] and G_QPR97298__46__1 [QPR97298.1] and G_QPR96626__46__1 [QPR96626.1] and G_QPR96625__46__1 [QPR96625.1].
- ATP [cytoplasm] + Maltotriose [periplasm] + H2O [cytoplasm] -> H+ [cytoplasm] + ADP [cytoplasm] + Phosphate [cytoplasm] + Maltotriose [cytoplasm]. Maltotriose transport via ABC system (periplasm) (EC 3.6.3), encoded by G_QPR95962__46__1 [QPR95962.1] and G_QPR95491__46__1 [QPR95491.1] and G_QPR95490__46__1 [QPR95490.1] and G_QPR95440__46__1 [QPR95440.1] and G_QPR95438__46__1 [QPR95438.1] and G_QPR94792__46__1 [QPR94792.1] and G_QPR94198__46__1 [QPR94198.1] and G_QPR94063__46__1 [QPR94063.1] and G_QPR93208__46__1 [QPR93208.1] and G_QPR93298__46__1 [QPR93298.1] and G_QPR93597__46__1 [QPR93597.1] and G_QPR92954__46__1 [QPR92954.1] and G_QPR97312__46__1 [QPR97312.1] and G_QPR97298__46__1 [QPR97298.1] and G_QPR96626__46__1 [QPR96626.1] and G_QPR96625__46__1 [QPR96625.1].
- ATP [cytoplasm] + H2O [cytoplasm] + Maltohexaose [periplasm] -> H+ [cytoplasm] + ADP [cytoplasm] + Phosphate [cytoplasm] + Maltohexaose [cytoplasm]. Maltohexaose transport via ABC system (periplasm), encoded by G_QPR95962__46__1 [QPR95962.1] and G_QPR95491__46__1 [QPR95491.1] and G_QPR95490__46__1 [QPR95490.1] and G_QPR95440__46__1 [QPR95440.1] and G_QPR95438__46__1 [QPR95438.1] and G_QPR94792__46__1 [QPR94792.1] and G_QPR94198__46__1 [QPR94198.1] and G_QPR94063__46__1 [QPR94063.1] and G_QPR93208__46__1 [QPR93208.1] and G_QPR93298__46__1 [QPR93298.1] and G_QPR93597__46__1 [QPR93597.1] and G_QPR92954__46__1 [QPR92954.1] and G_QPR97312__46__1 [QPR97312.1] and G_QPR97298__46__1 [QPR97298.1] and G_QPR96626__46__1 [QPR96626.1] and G_QPR96625__46__1 [QPR96625.1].
- Maltose [periplasm] + ATP [cytoplasm] + H2O [cytoplasm] -> H+ [cytoplasm] + Maltose [cytoplasm] + ADP [cytoplasm] + Phosphate [cytoplasm]. Maltose transport via ABC system (periplasm) (EC 3.6.3.19), encoded by G_QPR95962__46__1 [QPR95962.1] and G_QPR95491__46__1 [QPR95491.1] and G_QPR95490__46__1 [QPR95490.1] and G_QPR95440__46__1 [QPR95440.1] and G_QPR95438__46__1 [QPR95438.1] and G_QPR94792__46__1 [QPR94792.1] and G_QPR94198__46__1 [QPR94198.1] and G_QPR94063__46__1 [QPR94063.1] and G_QPR93208__46__1 [QPR93208.1] and G_QPR93298__46__1 [QPR93298.1] and G_QPR93597__46__1 [QPR93597.1] and G_QPR92954__46__1 [QPR92954.1] and G_QPR97312__46__1 [QPR97312.1] and G_QPR97298__46__1 [QPR97298.1] and G_QPR96626__46__1 [QPR96626.1] and G_QPR96625__46__1 [QPR96625.1].
- ATP [cytoplasm] + H2O [cytoplasm] + Protoheme [cytoplasm] -> H+ [cytoplasm] + Protoheme [periplasm] + ADP [cytoplasm] + Phosphate [cytoplasm]. Protoheme transport via ABC system (periplasm) (EC 3.6.3.41), encoded by (G_QPR93945__46__1 [QPR93945.1] or G_QPR93944__46__1 [QPR93944.1]) and G_QPR93942__46__1 [QPR93942.1] and G_QPR93943__46__1 [QPR93943.1] and G_QPR93944__46__1 [QPR93944.1].
- H+ [periplasm] + Allantoin [periplasm] <-> H+ [cytoplasm] + Allantoin [cytoplasm]. Allantoin transport in via proton symport (periplasm), encoded by G_QPR98161__46__1 [QPR98161.1].
- N,N'-diacetylchitobiose [periplasm] + Phosphoenolpyruvate [cytoplasm] -> Diacetylchitobiose-6-phosphate [cytoplasm] + Pyruvate [cytoplasm]. Chitobiose transport via PEP:Pyr PTS (periplasm), encoded by G_QPR94101__46__1 [QPR94101.1] and G_QPR97024__46__1 [QPR97024.1].
- Phosphoenolpyruvate [cytoplasm] + Cellobiose [extracellular] -> 6-Phospho-beta-D-glucosyl-(1,4)-D-glucose [cytoplasm] + Pyruvate [cytoplasm]. Cellobiose transport via PEPPyr PTS, encoded by G_QPR94101__46__1 [QPR94101.1] and G_QPR97024__46__1 [QPR97024.1].
- H+ [periplasm] + L-Xylulose [periplasm] -> H+ [cytoplasm] + L-Xylulose [cytoplasm]. L-xylulose transport in via proton symport (periplasm), encoded by G_QPR96823__46__1 [QPR96823.1] and G_QPR94122__46__1 [QPR94122.1] and G_QPR94123__46__1 [QPR94123.1].
- ATP [cytoplasm] + D-Xylose [periplasm] + H2O [cytoplasm] -> H+ [cytoplasm] + ADP [cytoplasm] + Phosphate [cytoplasm] + D-Xylose [cytoplasm]. D-xylose transport via ABC system (periplasm), encoded by G_QPR97466__46__1 [QPR97466.1] and G_QPR97465__46__1 [QPR97465.1] and G_QPR97464__46__1 [QPR97464.1].
- D-Allose [periplasm] + ATP [cytoplasm] + H2O [cytoplasm] -> H+ [cytoplasm] + D-Allose [cytoplasm] + ADP [cytoplasm] + Phosphate [cytoplasm]. D-allose transport via ABC system (periplasm), encoded by G_QPR97465__46__1 [QPR97465.1].
- ATP [cytoplasm] + D-Ribose [periplasm] + H2O [cytoplasm] -> H+ [cytoplasm] + D-Ribose [cytoplasm] + ADP [cytoplasm] + Phosphate [cytoplasm]. D-ribose transport via ABC system (periplasm) (EC 3.6.3.17), encoded by G_QPR97464__46__1 [QPR97464.1] and G_QPR97465__46__1 [QPR97465.1].
- D-Galactose [periplasm] + ATP [cytoplasm] + H2O [cytoplasm] -> H+ [cytoplasm] + ADP [cytoplasm] + Phosphate [cytoplasm] + D-Galactose [cytoplasm]. D-galactose transport via ABC system (periplasm) (EC 3.6.3.17), encoded by G_QPR97464__46__1 [QPR97464.1] and G_QPR97465__46__1 [QPR97465.1].
- Arsenite [cytoplasm] + ATP [cytoplasm] + H2O [cytoplasm] -> H+ [cytoplasm] + ADP [cytoplasm] + Phosphate [cytoplasm] + Arsenite [periplasm]. Arsenite efflux via ATP hydrolysis (periplasm) (EC 3.6.3.16), encoded by G_QPR97562__46__1 [QPR97562.1].
- ATP [cytoplasm] + H2O [cytoplasm] + D-Glucose [periplasm] -> H+ [cytoplasm] + ADP [cytoplasm] + Phosphate [cytoplasm] + D-Glucose [cytoplasm]. D-glucose transport via ABC system (periplasm) (EC 3.6.3.17), encoded by G_QPR97465__46__1 [QPR97465.1] and G_QPR97464__46__1 [QPR97464.1].
- (2R,4S)-2-methyl-2,3,3,4-tetrahydroxytetrahydrofuran [periplasm] + ATP [cytoplasm] + H2O [cytoplasm] -> H+ [cytoplasm] + (2R,4S)-2-methyl-2,3,3,4-tetrahydroxytetrahydrofuran [cytoplasm] + ADP [cytoplasm] + Phosphate [cytoplasm]. Autoinducer-2 ABC transporter, encoded by G_QPR97465__46__1 [QPR97465.1].
- H+ [periplasm] + Cyanate [periplasm] -> H+ [cytoplasm] + Cyanate [cytoplasm]. Cyanate transport via proton symport (periplasm), encoded by G_QPR97018__46__1 [QPR97018.1].
- H+ [periplasm] + 3-(3-hydroxy-phenyl)propionate [periplasm] <-> H+ [cytoplasm] + 3-(3-hydroxy-phenyl)propionate [cytoplasm]. 3-(3-hydroxyphenyl)propionate transport via proton symport, reversible (periplasm), encoded by G_QPR97331__46__1 [QPR97331.1].
- H+ [periplasm] + 3-hydroxycinnamic acid [periplasm] <-> H+ [cytoplasm] + 3-hydroxycinnamic acid [cytoplasm]. 3-hydroxycinnamic acid transport via proton symport, reversible (periplasm), encoded by G_QPR97331__46__1 [QPR97331.1].
- Sodium [periplasm] + L-Proline [periplasm] -> L-Proline [cytoplasm] + Sodium [cytoplasm]. Na+/Proline-L symporter (periplasm), encoded by G_QPR95768__46__1 [QPR95768.1].
- H+ [periplasm] + D-Xylose [periplasm] -> H+ [cytoplasm] + D-Xylose [cytoplasm]. D-xylose transport in via proton symport (periplasm), encoded by G_QPR92966__46__1 [QPR92966.1].
- ATP [cytoplasm] + H2O [cytoplasm] + Thiamin [periplasm] -> H+ [cytoplasm] + ADP [cytoplasm] + Phosphate [cytoplasm] + Thiamin [cytoplasm]. Thiamine transport via ABC system (periplasm), encoded by G_QPR95990__46__1 [QPR95990.1].
- H+ [periplasm] + Guanosine [cytoplasm] -> H+ [cytoplasm] + Guanosine [periplasm]. Guanosine transport out via proton antiport (periplasm), encoded by G_QPR98267__46__1 [QPR98267.1].
- ATP [cytoplasm] + H2O [cytoplasm] + Ethanesulfonate [periplasm] -> H+ [cytoplasm] + ADP [cytoplasm] + Phosphate [cytoplasm] + Ethanesulfonate [cytoplasm]. Ethanesulfonate transport via ABC system (periplasm), encoded by G_QPR95713__46__1 [QPR95713.1] and G_QPR95718__46__1 [QPR95718.1] and G_QPR95720__46__1 [QPR95720.1].
- H+ [periplasm] + Deoxyuridine [periplasm] -> Deoxyuridine [cytoplasm] + H+ [cytoplasm]. Deoxyuridine transport in via proton symport (periplasm), encoded by G_QPR92334__46__1 [QPR92334.1].
- ATP [cytoplasm] + Adenosylcobalamin [periplasm] + H2O [cytoplasm] -> Adenosylcobalamin [cytoplasm] + H+ [cytoplasm] + ADP [cytoplasm] + Phosphate [cytoplasm]. Adenosylcobalamin transport via ABC system (periplasm), encoded by G_QPR97097__46__1 [QPR97097.1] and G_QPR97098__46__1 [QPR97098.1].
- ATP [cytoplasm] + H2O [cytoplasm] + Coprogen [periplasm] -> H+ [cytoplasm] + ADP [cytoplasm] + Phosphate [cytoplasm] + Coprogen [cytoplasm]. Coprogen transport via ABC system (periplasm), encoded by G_QPR97097__46__1 [QPR97097.1] and G_QPR93263__46__1 [QPR93263.1].
- 2 H+ [periplasm] + Orotate [periplasm] -> 2 H+ [cytoplasm] + Orotate [cytoplasm]. Orotate transport via proton symport (2 H) (periplasm), encoded by G_QPR96950__46__1 [QPR96950.1].
- D-Alanyl-D-alanine [periplasm] + ATP [cytoplasm] + H2O [cytoplasm] -> H+ [cytoplasm] + ADP [cytoplasm] + Phosphate [cytoplasm] + D-Alanyl-D-alanine [cytoplasm]. D-alanyl-D-alanine (DalaDala) transport via ABC system (periplasm), no gene assigned.
- H+ [periplasm] + D-Alanine [periplasm] -> H+ [cytoplasm] + D-Alanine [cytoplasm]. D-alanine transport in via proton symport (periplasm), no gene assigned.
- ATP [cytoplasm] + L-Threonine [periplasm] + H2O [cytoplasm] -> L-Threonine [cytoplasm] + H+ [cytoplasm] + ADP [cytoplasm] + Phosphate [cytoplasm]. L-threonine transport via ABC system (periplasm), encoded by (G_QPR94378__46__1 [QPR94378.1] or G_QPR93475__46__1 [QPR93475.1] or G_QPR93475__46__1 [QPR93475.1] or G_QPR98243__46__1 [QPR98243.1] or G_QPR92413__46__1 [QPR92413.1] or G_QPR96605__46__1 [QPR96605.1] or G_QPR96571__46__1 [QPR96571.1]) and (G_QPR93476__46__1 [QPR93476.1] or G_QPR93549__46__1 [QPR93549.1] or G_QPR92412__46__1 [QPR92412.1] or G_QPR97451__46__1 [QPR97451.1] or G_QPR96606__46__1 [QPR96606.1] or G_QPR96572__46__1 [QPR96572.1]) and (G_QPR93477__46__1 [QPR93477.1] or G_QPR92411__46__1 [QPR92411.1] or G_QPR96607__46__1 [QPR96607.1]) and (G_QPR93478__46__1 [QPR93478.1] or G_QPR92410__46__1 [QPR92410.1] or G_QPR96608__46__1 [QPR96608.1]) and (G_QPR93479__46__1 [QPR93479.1] or G_QPR93490__46__1 [QPR93490.1]).
- L-Threonine [cytoplasm] + H+ [periplasm] -> H+ [cytoplasm] + L-Threonine [periplasm]. L-threonine efflux transport via proton antiport (periplasm), encoded by G_QPR96542__46__1 [QPR96542.1].
- H+ [periplasm] + L-Threonine [periplasm] -> L-Threonine [cytoplasm] + H+ [cytoplasm]. L-threonine reversible transport via proton symport (periplasm), encoded by G_QPR98264__46__1 [QPR98264.1] or G_QPR93724__46__1 [QPR93724.1].
- Sodium [periplasm] + L-Threonine [periplasm] -> L-Threonine [cytoplasm] + Sodium [cytoplasm]. L-threonine  via sodium symport (periplasm), encoded by G_QPR98221__46__1 [QPR98221.1].
- ATP [cytoplasm] + Choline [periplasm] + H2O [cytoplasm] -> H+ [cytoplasm] + Choline [cytoplasm] + ADP [cytoplasm] + Phosphate [cytoplasm]. Choline transport via ABC system (periplasm), encoded by G_QPR97457__46__1 [QPR97457.1] and G_QPR97458__46__1 [QPR97458.1] and G_QPR97459__46__1 [QPR97459.1].
- H+ [periplasm] + Choline [cytoplasm] -> H+ [cytoplasm] + Choline [periplasm]. Choline transport via proton antiport (periplasm), encoded by G_QPR94867__46__1 [QPR94867.1].
- H+ [periplasm] + Choline [periplasm] -> H+ [cytoplasm] + Choline [cytoplasm]. Choline transport via proton symport (periplasm), encoded by G_QPR94765__46__1 [QPR94765.1].
- Formate [cytoplasm] -> Formate [periplasm]. Formate transport via diffusion (cytoplasm to periplasm), no gene assigned.
- H+ [periplasm] + Formate [periplasm] -> H+ [cytoplasm] + Formate [cytoplasm]. Formate transport via proton symport (uptake only, periplasm), encoded by G_QPR97141__46__1 [QPR97141.1].
- ATP [cytoplasm] + H2O [cytoplasm] + L-Leucine [periplasm] -> H+ [cytoplasm] + ADP [cytoplasm] + Phosphate [cytoplasm] + L-Leucine [cytoplasm]. L-leucine transport via ABC system (periplasm), encoded by (G_QPR94378__46__1 [QPR94378.1] or G_QPR93475__46__1 [QPR93475.1] or G_QPR93475__46__1 [QPR93475.1] or G_QPR98243__46__1 [QPR98243.1] or G_QPR92413__46__1 [QPR92413.1] or G_QPR96605__46__1 [QPR96605.1] or G_QPR96571__46__1 [QPR96571.1]) and (G_QPR93476__46__1 [QPR93476.1] or G_QPR93549__46__1 [QPR93549.1] or G_QPR92412__46__1 [QPR92412.1] or G_QPR97451__46__1 [QPR97451.1] or G_QPR96606__46__1 [QPR96606.1] or G_QPR96572__46__1 [QPR96572.1]) and (G_QPR93477__46__1 [QPR93477.1] or G_QPR92411__46__1 [QPR92411.1] or G_QPR96607__46__1 [QPR96607.1]) and (G_QPR93478__46__1 [QPR93478.1] or G_QPR92410__46__1 [QPR92410.1] or G_QPR96608__46__1 [QPR96608.1]) and (G_QPR93479__46__1 [QPR93479.1] or G_QPR93490__46__1 [QPR93490.1]).
- H+ [periplasm] + L-Leucine [cytoplasm] -> H+ [cytoplasm] + L-Leucine [periplasm]. L-leucine transport out via proton antiport (periplasm), encoded by G_QPR97586__46__1 [QPR97586.1].
- ATP [cytoplasm] + L-Methionine [periplasm] + H2O [cytoplasm] -> H+ [cytoplasm] + ADP [cytoplasm] + L-Methionine [cytoplasm] + Phosphate [cytoplasm]. L-methionine transport via ABC system (periplasm), encoded by ((G_QPR95722__46__1 [QPR95722.1] or G_QPR95714__46__1 [QPR95714.1] or G_QPR95247__46__1 [QPR95247.1] or G_QPR93461__46__1 [QPR93461.1] or G_QPR92277__46__1 [QPR92277.1] or G_QPR96552__46__1 [QPR96552.1] or G_QPR96322__46__1 [QPR96322.1]) and (G_QPR95716__46__1 [QPR95716.1] or G_QPR95249__46__1 [QPR95249.1] or G_QPR95249__46__1 [QPR95249.1])) or G_QPR95715__46__1 [QPR95715.1] or G_QPR95248__46__1 [QPR95248.1] or G_QPR92279__46__1 [QPR92279.1].
- H+ [periplasm] + L-Methionine [cytoplasm] -> H+ [cytoplasm] + L-Methionine [periplasm]. L-methionine tranport out via proton antiport (periplasm), encoded by G_QPR97586__46__1 [QPR97586.1].
- Sodium [periplasm] + L-Serine [periplasm] -> L-Serine [cytoplasm] + Sodium [cytoplasm]. L-serine via sodium symport (periplasm), no gene assigned.
- L-Serine [cytoplasm] -> L-Serine [periplasm]. L-serine export via facilitated transport, encoded by G_QPR96009__46__1 [QPR96009.1].
- H+ [periplasm] + L-Serine [periplasm] -> H+ [cytoplasm] + L-Serine [cytoplasm]. L-serine reversible transport via proton symport (periplasm), no gene assigned.
- ATP [cytoplasm] + H2O [cytoplasm] + Glycine betaine [periplasm] -> H+ [cytoplasm] + Glycine betaine [cytoplasm] + ADP [cytoplasm] + Phosphate [cytoplasm]. Glycine betaine transport via ABC system (periplasm), encoded by G_QPR97458__46__1 [QPR97458.1].
- Glycine betaine [cytoplasm] + H+ [periplasm] -> H+ [cytoplasm] + Glycine betaine [periplasm]. Glycine betaine transport via proton antiport (periplasm), encoded by G_QPR97458__46__1 [QPR97458.1].
- H+ [periplasm] + Glycine betaine [periplasm] -> H+ [cytoplasm] + Glycine betaine [cytoplasm]. Glycine betaine transport via proton symport (periplasm), encoded by G_QPR94765__46__1 [QPR94765.1].
- L-Cysteine [cytoplasm] -> L-Cysteine [periplasm]. L-cysteine export via facilitated transport, encoded by G_QPR96009__46__1 [QPR96009.1] or G_QPR96301__46__1 [QPR96301.1] or G_QPR95936__46__1 [QPR95936.1] or G_QPR95907__46__1 [QPR95907.1] or G_QPR95880__46__1 [QPR95880.1] or G_QPR95328__46__1 [QPR95328.1] or G_QPR93997__46__1 [QPR93997.1] or G_QPR92241__46__1 [QPR92241.1] or G_QPR97586__46__1 [QPR97586.1] or G_QPR96545__46__1 [QPR96545.1] or G_QPR96373__46__1 [QPR96373.1] or G_QPR96373__46__1 [QPR96373.1].
- ATP [cytoplasm] + L-Cysteine [periplasm] + H2O [cytoplasm] -> H+ [cytoplasm] + ADP [cytoplasm] + Phosphate [cytoplasm] + L-Cysteine [cytoplasm]. L-cysteine uptake via ABC system (periplasm) (EC 3.6.3.21), encoded by G_QPR94188__46__1 [QPR94188.1] and G_QPR97081__46__1 [QPR97081.1] and G_QPR98054__46__1 [QPR98054.1].
- L-Cysteine [cytoplasm] + ATP [cytoplasm] + H2O [cytoplasm] -> H+ [cytoplasm] + ADP [cytoplasm] + Phosphate [cytoplasm] + L-Cysteine [periplasm]. L-cysteine export via ABC system (cytoplasm to periplasm) (EC 3.6.3.21), encoded by G_QPR93872__46__1 [QPR93872.1] and G_QPR96346__46__1 [QPR96346.1].
- H+ [periplasm] + Uracil [periplasm] -> H+ [cytoplasm] + Uracil [cytoplasm]. Uracil transport in via proton symport (periplasm), encoded by G_QPR97316__46__1 [QPR97316.1] or G_QPR97316__46__1 [QPR97316.1].
- Uracil [cytoplasm] -> Uracil [periplasm]. Uracil export via facillitated diffusion (periplasm), no gene assigned.
- Reduced glutathione [cytoplasm] + ATP [cytoplasm] + H2O [cytoplasm] -> H+ [cytoplasm] + ADP [cytoplasm] + Phosphate [cytoplasm] + Reduced glutathione [periplasm]. Glutathione export via ABC system (cytoplasm to periplasm), encoded by G_QPR96347__46__1 [QPR96347.1] and (G_QPR96346__46__1 [QPR96346.1] or G_QPR96346__46__1 [QPR96346.1]).
- ATP [cytoplasm] + H2O [cytoplasm] + Reduced glutathione [periplasm] -> H+ [cytoplasm] + Reduced glutathione [cytoplasm] + ADP [cytoplasm] + Phosphate [cytoplasm]. Reduced glutathione via ABC system (periplasm), encoded by G_QPR94619__46__1 [QPR94619.1] and G_QPR94620__46__1 [QPR94620.1] and (G_QPR94622__46__1 [QPR94622.1] or G_QPR94622__46__1 [QPR94622.1] or G_QPR94622__46__1 [QPR94622.1] or G_QPR98261__46__1 [QPR98261.1]) and G_QPR94621__46__1 [QPR94621.1].
- H+ [periplasm] + L-Lysine [cytoplasm] -> H+ [cytoplasm] + L-Lysine [periplasm]. L-lysine transport out via proton antiport (cytoplasm to periplasm), encoded by G_QPR97388__46__1 [QPR97388.1] or G_QPR96301__46__1 [QPR96301.1] or G_QPR95936__46__1 [QPR95936.1] or G_QPR95907__46__1 [QPR95907.1] or G_QPR95880__46__1 [QPR95880.1] or G_QPR95328__46__1 [QPR95328.1] or G_QPR93997__46__1 [QPR93997.1] or G_QPR92241__46__1 [QPR92241.1] or G_QPR97586__46__1 [QPR97586.1] or G_QPR96545__46__1 [QPR96545.1] or G_QPR96373__46__1 [QPR96373.1] or G_QPR96373__46__1 [QPR96373.1].
- H+ [periplasm] + L-Lysine [periplasm] -> H+ [cytoplasm] + L-Lysine [cytoplasm]. L-lysine transport in via proton symport (periplasm), encoded by G_QPR98238__46__1 [QPR98238.1] or G_QPR98195__46__1 [QPR98195.1].
- ATP [cytoplasm] + H2O [cytoplasm] + L-Lysine [periplasm] -> H+ [cytoplasm] + ADP [cytoplasm] + Phosphate [cytoplasm] + L-Lysine [cytoplasm]. L-lysine transport via ABC system (periplasm) (EC 3.6.3.21), encoded by G_QPR92426__46__1 [QPR92426.1] and G_QPR98054__46__1 [QPR98054.1] and G_QPR97081__46__1 [QPR97081.1].
- L-Arginine [cytoplasm] + H+ [periplasm] -> H+ [cytoplasm] + L-Arginine [periplasm]. L-arginine transport out via proton antiport (cytoplasm to periplasm), encoded by G_QPR97388__46__1 [QPR97388.1] or G_QPR96301__46__1 [QPR96301.1].
- ATP [cytoplasm] + H2O [cytoplasm] + L-Arginine [periplasm] -> H+ [cytoplasm] + L-Arginine [cytoplasm] + ADP [cytoplasm] + Phosphate [cytoplasm]. L-arginine transport via ABC system (periplasm) (EC 3.6.3.21), encoded by (G_QPR93683__46__1 [QPR93683.1] and G_QPR98054__46__1 [QPR98054.1] and G_QPR97081__46__1 [QPR97081.1]) or (G_QPR92426__46__1 [QPR92426.1] and G_QPR98054__46__1 [QPR98054.1] and G_QPR93262__46__1 [QPR93262.1] and G_QPR93683__46__1 [QPR93683.1] and G_QPR98213__46__1 [QPR98213.1]).
- Agmatine [cytoplasm] + L-Arginine [periplasm] <-> L-Arginine [cytoplasm] + Agmatine [periplasm]. Arginine/agmatine antiport (periplasm), encoded by G_QPR95163__46__1 [QPR95163.1].
- H+ [periplasm] + Glycine [periplasm] -> H+ [cytoplasm] + Glycine [cytoplasm]. Glycine transport in via proton symport (periplasm), encoded by G_QPR94765__46__1 [QPR94765.1].
- Glycine [cytoplasm] <-> Glycine [periplasm]. Glycine transport via facillitated diffusion, encoded by G_QPR92537__46__1 [QPR92537.1].
- H+ [periplasm] + Spermidine [cytoplasm] -> H+ [cytoplasm] + Spermidine [periplasm]. Spermidine transport out via proton antiport (periplasm), encoded by G_QPR94867__46__1 [QPR94867.1].
- ATP [cytoplasm] + Spermidine [periplasm] + H2O [cytoplasm] -> H+ [cytoplasm] + ADP [cytoplasm] + Phosphate [cytoplasm] + Spermidine [cytoplasm]. Spermidine transport via ABC system (periplasm) (EC 3.6.3.31), encoded by (G_QPR94277__46__1 [QPR94277.1] and G_QPR94274__46__1 [QPR94274.1] and G_QPR97413__46__1 [QPR97413.1] and G_QPR94275__46__1 [QPR94275.1]) or G_QPR97412__46__1 [QPR97412.1].
- H+ [periplasm] + Inosine [periplasm] -> H+ [cytoplasm] + Inosine [cytoplasm]. Inosine transport in via proton symport (periplasm), encoded by G_QPR95981__46__1 [QPR95981.1] and G_QPR95978__46__1 [QPR95978.1].
- H+ [periplasm] + Inosine [cytoplasm] -> H+ [cytoplasm] + Inosine [periplasm]. Inosine transport out via proton antiport (perisplasm), encoded by G_QPR98267__46__1 [QPR98267.1].